Histidine metabolism in Providencia rettgeri DSM 1131
Subsystem of AGORA 1.03 Providencia rettgeri DSM 1131, a genome-scale metabolic model of Providencia rettgeri DSM 1131. It holds 16 reactions and 17 genes.

reaction | equation | compartment | EC | gene rule | PMID
ATPPRT: ATP phosphoribosyltransferase | ATP + 5-Phospho-alpha-D-ribose 1-diphosphate → Diphosphate + 1-(5-Phosphoribosyl)-ATP | cytosol | 2.4.2.17 | 521000.6.peg.3236 | -
PRATPP: phosphoribosyl-ATP pyrophosphatase | H2O + 1-(5-Phosphoribosyl)-ATP → H+ + Diphosphate + 1-(5-Phosphoribosyl)-AMP | cytosol | 3.6.1.31 | 521000.6.peg.3228 | -
PRAMPC: phosphoribosyl-AMP cyclohydrolase | H2O + 1-(5-Phosphoribosyl)-AMP → 1-(5-Phosphoribosyl)-5-[(5-phosphoribosylamino)methylideneamino]imidazole-4-carboxamide | cytosol | 3.5.4.19 | 521000.6.peg.3228 | -
PRMICI: 1-(5-phosphoribosyl)-5-[(5-phosphoribosylamino)methylideneamino)imidazole-4-carboxamide isomerase | 1-(5-Phosphoribosyl)-5-[(5-phosphoribosylamino)methylideneamino]imidazole-4-carboxamide ⇌ 5-[(5-phospho-1-deoxyribulos-1-ylamino)methylideneamino]-1-(5-phosphoribosyl)imidazole-4-carboxamide | cytosol | 5.3.1.16 | 521000.6.peg.3230 | -
IG3PS: Imidazole-glycerol-3-phosphate synthase | L-glutamine + 5-[(5-phospho-1-deoxyribulos-1-ylamino)methylideneamino]-1-(5-phosphoribosyl)imidazole-4-carboxamide → 5-Amino-1-(5-Phospho-D-ribosyl)imidazole-4-carboxamide + D-erythro-1-(Imidazol-4-yl)glycerol 3-phosphate + L-glutamate(1-) + H+ | cytosol | 2.4.2.-, 4.1.3.-, 4.3.2. | 521000.6.peg.2011 or 521000.6.peg.3231 | -
IGPDH: imidazoleglycerol-phosphate dehydratase | D-erythro-1-(Imidazol-4-yl)glycerol 3-phosphate → H2O + 3-(Imidazol-4-yl)-2-oxopropyl phosphate | cytosol | 4.2.1.19 | 521000.6.peg.3232 and 521000.6.peg.3233 | -
HSTPTr: Histidinol-phosphate aminotransferase (EC 2.6.1.9) | 2-Oxoglutarate + L-Histidinol phosphate ⇌ L-glutamate(1-) + 3-(Imidazol-4-yl)-2-oxopropyl phosphate | cytosol | 2.6.1.9 | 521000.6.peg.3234 | -
HISTP: histidinol-phosphatase | H2O + L-Histidinol phosphate → L-Histidinol + phosphate | cytosol | 3.1.3.15 | 521000.6.peg.2644 or 521000.6.peg.3232 and 521000.6.peg.3233 | -
HISTD: histidinol dehydrogenase | H2O + L-Histidinol + 2 NAD+ → 3 H+ + L-histidine + 2 NADH | cytosol | 1.1.1.23 | 521000.6.peg.3235 | -
HISD: Histidase | L-histidine → Ammonium + Urocanate | cytosol | - | 521000.6.peg.2377 | -
URCN: Urocanase | H2O + Urocanate → 4-Imidazolone-5-propanoate | cytosol | 4.2.1.49 | 521000.6.peg.2378 or 521000.6.peg.3444 | -
IZPN: Imidazolonepropionase | 4-Imidazolone-5-propanoate + H2O → N-Formimidoyl-L-glutamate + H+ | cytosol | 3.5.2, 3.5.2.7 | 521000.6.peg.2380 | -
FGLU: formimidoylglutamase | N-Formimidoyl-L-glutamate + H2O + H+ → Formamide + L-glutamate(1-) | cytosol | 3.5.3.8 | 521000.6.peg.4323 | -
HISTDOX: L-histidinol:NAD+ oxidoreductase | L-Histidinol + NAD+ ⇌ H+ + L-Histidinal + NADH | cytosol | - | 521000.6.peg.3235 | -
HISTLOX: L-histidinal:NAD+ oxidoreductase | H2O + L-Histidinal + NAD+ → 2 H+ + L-histidine + NADH | cytosol | - | 521000.6.peg.3235 | -
IMACTD: Imidazole Acetaldeyde Dehydrogenase | H2O + imidazole-4-acetaldehyde + NAD+ → 2 H+ + imidazol-4-ylacetate + NADH | cytosol | 1.2.1.3 | 521000.6.peg.1961 or 521000.6.peg.3389 | -